L-phenylalanine degradation II (anaerobic) in Serinicoccus marinus
Subsystem of Serinicoccus-marinus (paromita98/RECONSTRUCTION-OF-GENOME-SCALE-METABOLIC-MODEL), a genome-scale metabolic model of Serinicoccus marinus. It holds 6 reactions and 7 genes.

1. L-Tryptophan:2-oxoglutarate aminotransferase, EC 2.6.1.1, 2.6.1.57, 2.6.1.27
   2-Oxoglutarate + L-Tryptophan <=> L-Glutamate + Indolepyruvate  (cytosol)
   Genes: NZ_CP043808_1_2527599_2528771

2. L-Phenylalanine:2-oxoglutarate aminotransferase, EC 2.6.1.1, 2.6.1.57, 2.6.1.27
   2-Oxoglutarate + L-Phenylalanine <=> L-Glutamate + Phenylpyruvate  (cytosol)
   Genes: NZ_CP043808_1_2527599_2528771

3. 5-Hydroxy-L-tryptophan:2-oxoglutarate aminotransferase, EC 2.6.1.1, 2.6.1.57, 2.6.1.27
   2-Oxoglutarate + 5-Hydroxy-L-tryptophan <=> L-Glutamate + 5-Hydroxyindolepyruvate  (cytosol)
   Genes: NZ_CP043808_1_2527599_2528771

4. phenylpyruvate carboxy-lyase (phenylacetaldehyde-forming), EC 4.1.1.43
   H+ + Phenylpyruvate => CO2 + alpha-Tolualdehyde  (cytosol)
   Genes: NZ_CP043808_1_2932312_2931356 or NZ_CP043808_1_3044951_3045910

5. Phenylacetaldehyde:NAD+ oxidoreductase, EC 1.2.1.39
   H2O + NAD + alpha-Tolualdehyde <=> H+ + NADH + PACT  (cytosol)
   Genes: NZ_CP043808_1_1169361_1170830 or NZ_CP043808_1_118565_117198 or NZ_CP043808_1_1233613_1234986 or NZ_CP043808_1_1243230_1244666

6. 3-(indol-3-yl)pyruvate carboxy-lyase [(2-indol-3-yl)acetaldehyde-forming], EC 4.1.1.43
   H+ + Indolepyruvate => CO2 + Indoleacetaldehyde  (cytosol)
   Genes: NZ_CP043808_1_2932312_2931356 or NZ_CP043808_1_3044951_3045910

Genes: NZ_CP043808_1_2527599_2528771, NZ_CP043808_1_2932312_2931356, NZ_CP043808_1_3044951_3045910, NZ_CP043808_1_1169361_1170830, NZ_CP043808_1_118565_117198, NZ_CP043808_1_1233613_1234986, NZ_CP043808_1_1243230_1244666